Path2Models BMID000000141320: Limonene and pinene degradation
Organism: Syntrophobotulus glycolicus (strain DSM 8271 / FlGlyR)
1 reaction and 1 gene.
The model assigns no subsystems; reactions are grouped by the KEGG pathway of their KEGG reaction, so a group may be only a fragment of its pathway. Arrows are two-way because the pipeline did not curate directions.

reaction | equation | compartment | EC | gene rule | PMID
Aldehyde:NAD+ oxidoreductase | H2O + perillyl aldehyde + NAD(+) <=> 2 H(+) + NADH(2-) + perillate | intracellular | 1.2.1.3 | Sgly_1138 | -